Nucleotide interconversion in Bacillus cereus HuA2 9
Subsystem of AGORA2 Bacillus cereus HuA2 9, a genome-scale metabolic model of Bacillus cereus HuA2 9, version 2.01. It holds 77 reactions and 77 genes.

1. 2,3-Cyclic UMP 3-nucleotidohydrolase, EC 3.1.4.16
   2,3-cyclic UMP(1-) + Water → 3-UMP(2-) + proton  (cytosol)
   Genes: WP_016092284.1 or IG9_RS00370 or IG9_RS08625 or WP_049946670.1 or IG9_RS06030

2. 2,3-Cyclic CMP 3-nucleotidohydrolase, EC 3.1.4.16
   2,3-Cyclic CMP + Water → 3-cmp + proton  (cytosol)
   Genes: WP_016092284.1 or WP_049946670.1 or IG9_RS06030 or IG9_RS08625 or IG9_RS00370

3. 2,3-Cyclic AMP 3-nucleotidohydrolase, EC 3.1.4.16
   2,3-Cyclic AMP + Water → 3-AMP(2-) + proton  (cytosol)
   Genes: IG9_RS00370 or WP_049946670.1 or IG9_RS06030 or IG9_RS08625 or WP_016092284.1

4. 2,3-Cyclic GMP 3-nucleotidohydrolase, EC 3.1.4.16
   2,3-Cyclic GMP + Water → 3-GMP + proton  (cytosol)
   Genes: IG9_RS06030 or WP_049946670.1 or IG9_RS08625 or IG9_RS00370 or WP_016092284.1

5. Adenylate Kinase, EC 2.7.4.3
   AMP + ATP ⇌ 2 ADP  (cytosol)
   Genes: 1053204.3.5889_17.peg

6. adenylate kinase (Inorganic triphosphate), EC 2.7.4.3
   AMP + triphosphate(5-) ⇌ ADP + Diphosphate  (cytosol)
   Genes: WP_002063428.1 or IG9_RS28630

7. Adentylate Kinase (GTP), EC 2.7.4.10, 2.7.4.4
   AMP + GTP ⇌ ADP + GDP  (cytosol)
   Genes: 1053204.3.5889_17.peg

8. Adenylate Cyclase, EC 4.6.1.1
   ATP → 3,5-cyclic AMP(1-) + Diphosphate  (cytosol)
   Genes: IG9_RS18725 or IG9_RS18725

9. ADPribose Diphosphatase, EC 3.6.1.13
   ADPribose + Water → AMP + 2 proton + alpha-D-Ribose 5-phosphate  (cytosol)
   Genes: WP_002014941.1 or IG9_RS08480

10. 3, 5-Bisphosphate Nucleotidase, EC 3.1.3.7, 3.1.3.97
   Water + adenosine 3,5-bismonophosphate(4-) → AMP + hydrogenphosphate  (cytosol)

11. ATPcytidine 5-Phosphotransferase, EC 2.7.1.213, 2.7.1.48
   ATP + Cytidine → ADP + CMP + proton  (cytosol)
   Genes: IG9_RS09870 or (IG9_RS19665 or WP_002137000.1 or IG9_RS02620 or WP_002015274.1 or IG9_RS02385 or WP_002137059.1)

12. cytidine kinase (GTP), EC 2.7.1.213, 2.7.1.48
   Cytidine + GTP → CMP + GDP + proton  (cytosol)
   Genes: IG9_RS09870 or (WP_002015274.1 or WP_002137059.1 or IG9_RS02385 or IG9_RS19665 or WP_002137000.1 or IG9_RS02620)

13. Cytidylate Kinase (CMP), EC 2.7.4.14, 2.7.4.25
   ATP + CMP ⇌ ADP + CDP  (cytosol)
   Genes: IG9_RS17250 or WP_002011798.1

14. adenylate kinase (CTP)
   AMP + CTP ⇌ ADP + CDP  (cytosol)
   Genes: 1053204.3.5889_17.peg

15. Nucleoside-Diphosphate Kinase (ATP:CDP), EC 2.7.4.6
   ATP + CDP ⇌ ADP + CTP  (cytosol)
   Genes: IG9_RS17160 or WP_000415879.1

16. ribonucleoside-triphosphate reductase (CTP), EC 1.17.4.2
   CTP + Reduced thioredoxin → dCTP + Water + Oxidized thioredoxin  (cytosol)
   Genes: IG9_RS05570

17. adenylate kinase (dCTP)
   AMP + dCTP ⇌ ADP + dCDP  (cytosol)
   Genes: 1053204.3.5889_17.peg

18. Cytidylate Kinase (dCMP), EC 2.7.4.13, 2.7.4.14, 2.7.4.25
   ATP + dCMP ⇌ ADP + dCDP  (cytosol)
   Genes: WP_002011798.1 or IG9_RS17250

19. Nucleoside-Diphosphate Kinase (ATP:dCDP), EC 2.7.4.6
   ATP + dCDP ⇌ ADP + dCTP  (cytosol)
   Genes: IG9_RS17160 or WP_000415879.1

20. Ribonucleoside-Diphosphate Reductase (CDP), EC 1.17.4.1
   CDP + Reduced thioredoxin → dCDP + Water + Oxidized thioredoxin  (cytosol)
   Genes: (IG9_RS27685 or IG9_RS18005) and IG9_RS17990 and unknown gene

21. Deoxyuridine Kinase (ATP:Deoxyuridine), EC 2.7.1.145, 2.7.1.21
   ATP + Deoxyuridine → ADP + dUMP + proton  (cytosol)
   Genes: (WP_002016305.1 or IG9_RS24985) or WP_016092992.1

22. Thymidylate Synthase, EC 2.1.1.45
   dUMP + 5,10-Methylenetetrahydrofolate → 7,8-Dihydrofolate + dTMP  (cytosol)
   Genes: 1053204.3.2857_20.peg

23. DTMP Kinase, EC 2.7.4.12, 2.7.4.13, 2.7.4.9
   ATP + dTMP → ADP + dTDP  (cytosol)
   Genes: WP_016093696.1 or IG9_RS25970

24. adenylate kinase (dTTP)
   AMP + dTTP ⇌ ADP + dTDP  (cytosol)
   Genes: 1053204.3.5889_17.peg

25. Nucleoside-Diphosphate Kinase (ATP:dTDP), EC 2.7.4.6
   ATP + dTDP ⇌ ADP + dTTP  (cytosol)
   Genes: IG9_RS17160 or WP_000415879.1

26. ATP:dUMP Phosphotransferase, EC 3.2.1.18
   ATP + dUMP ⇌ ADP + dUDP  (cytosol)
   Genes: WP_002014492.1 or IG9_RS07355

27. adenylate kinase (dUTP)
   AMP + dUTP ⇌ ADP + dUDP  (cytosol)
   Genes: 1053204.3.5889_17.peg

28. Nucleoside-Diphosphate Kinase (ATP:dUDP), EC 2.7.4.6
   ATP + dUDP ⇌ ADP + dUTP  (cytosol)
   Genes: IG9_RS17160 or WP_000415879.1

29. Deoxyuridine Phosphorylase, EC 2.4.2.1, 2.4.2.2, 2.4.2.3, 2.4.2.4
   Deoxyuridine + hydrogenphosphate ⇌ 2-Deoxy-D-ribose 1-phosphate + uracil  (cytosol)
   Genes: (IG9_RS23095 or IG9_RS17415 or IG9_RS08440) or (WP_002067030.1 or IG9_RS08435 or IG9_RS15500 or WP_002141297.1) or (WP_000110707.1 or WP_001078443.1)

30. Inosine hydrolase, EC 3.2.2.8
   Water + Inosine → Hypoxanthine + D-ribose  (cytosol)
   Genes: (IG9_RS05395 or WP_002139170.1 or IG9_RS27895 or IG9_RS13360 or IG9_RS00645 or IG9_RS01770 or IG9_RS24000 or WP_002013369.1) or WP_002015480.1

31. Nucleoside-Diphosphate Kinase (ATP:GDP), EC 2.7.4.6
   ATP + GDP ⇌ ADP + GTP  (cytosol)
   Genes: IG9_RS17160 or WP_000415879.1

32. Nucleoside-Diphosphate Kinase (ATP:DIDP), EC 2.7.4.6
   ATP + dIDP ⇌ ADP + dITP(4-)  (cytosol)
   Genes: WP_000415879.1

33. Nucleoside-Diphosphate Kinase (ATP:UDP), EC 2.7.4.6
   ATP + UDP ⇌ ADP + UTP  (cytosol)
   Genes: 1053204.3.3507_16.peg

34. CTP Synthase (NH3), EC 6.3.4.2
   ATP + Ammonium + UTP → ADP + CTP + 2 proton + hydrogenphosphate  (cytosol)
   Genes: (WP_002136268.1 or IG9_RS25025) or (IG9_RS11045 or WP_002164979.1)

35. UTPcytidine 5-phosphotransferase, EC 2.7.1.48
   Cytidine + UTP → CMP + proton + UDP  (cytosol)
   Genes: IG9_RS09870 or (WP_002137000.1 or IG9_RS19665 or IG9_RS02620 or WP_002015274.1 or WP_002137059.1 or IG9_RS02385)

36. ribonucleoside-triphosphate reductase (UTP), EC 1.17.4.2
   Reduced thioredoxin + UTP → dUTP + Water + Oxidized thioredoxin  (cytosol)
   Genes: IG9_RS05570

37. Uridine triphosphate:AMP phosphotransferase, EC 2.7.4.10
   AMP + UTP ⇌ ADP + UDP  (cytosol)
   Genes: 1053204.3.5889_17.peg

38. ATP:nucleoside-phosphate phosphotransferase
   ATP + Nucleoside phosphate ⇌ ADP + Nucleoside diphosphate  (cytosol)
   Genes: IG9_RS07355 or WP_002014492.1

39. NTP phosphohydrolase
   Water + Nucleoside triphosphate ⇌ proton + Nucleoside diphosphate + hydrogenphosphate  (cytosol)
   Genes: WP_002088834.1

40. 5-Nucleotidase (AMP), EC 3.1.3.5
   AMP + Water → Adenosine + hydrogenphosphate  (cytosol)
   Genes: IG9_RS08510 or IG9_RS19670

41. Adenosine Kinase, EC 2.7.1.20, 2.7.1.74
   Adenosine + ATP → ADP + AMP + proton  (cytosol)
   Genes: WP_016092412.1 or IG9_RS10810

42. Purine-Nucleoside Phosphorylase (Adenosine), EC 2.4.2.1
   Adenosine + hydrogenphosphate ⇌ Adenine + alpha-D-Ribose 1-phosphate  (cytosol)
   Genes: (IG9_RS23095 or IG9_RS08440 or IG9_RS17415) or (WP_000110707.1 or WP_001078443.1)

43. adenine deaminase, EC 3.5.4.2
   Adenine + Water + proton → Hypoxanthine + Ammonium  (cytosol)
   Genes: WP_002137024.1 or IG9_RS02460

44. Purine-Nucleoside Phosphorylase (Xanthosine), EC 2.4.2.-, 2.4.2.1
   hydrogenphosphate + xanthosine ⇌ alpha-D-Ribose 1-phosphate + Xanthine  (cytosol)
   Genes: (IG9_RS08440 or IG9_RS17415 or IG9_RS23095) or (WP_001078443.1 or WP_000110707.1)

45. guanosine-3,5-bis(diphosphate) 3-diphosphatase, EC 3.1.7.2
   Water + Guanosine 3,5-bis(diphosphate) → GDP + Diphosphate  (cytosol)
   Genes: IG9_RS27155

46. Ribonucleoside-Diphosphate Reductase (ADP), EC 1.17.4.1
   ADP + Reduced thioredoxin → dADP + Water + Oxidized thioredoxin  (cytosol)
   Genes: unknown gene and (IG9_RS18005 or IG9_RS27685) and IG9_RS17990

47. adenylate kinase (dATP)
   AMP + dATP ⇌ ADP + dADP  (cytosol)
   Genes: 1053204.3.5889_17.peg

48. guanylate kinase (GMPdATP), EC 2.7.4.8
   dATP + GMP ⇌ dADP + GDP  (cytosol)
   Genes: IG9_RS07355 or WP_002014492.1

49. Nucleoside-Diphosphate Kinase (ATP:dADP), EC 2.7.4.6
   ATP + dADP ⇌ ADP + dATP  (cytosol)
   Genes: IG9_RS17160 or WP_000415879.1

50. ATP:AMP Phosphotransferase Ec:2.7.4.11
   ATP + dAMP(2-) ⇌ ADP + dADP  (cytosol)
   Genes: IG9_RS28630 or WP_002063428.1

51. Ribonucleoside-Diphosphate Reductase (GDP), EC 1.17.4.1
   GDP + Reduced thioredoxin → dGDP + Water + Oxidized thioredoxin  (cytosol)
   Genes: unknown gene and (IG9_RS27685 or IG9_RS18005) and IG9_RS17990

52. adenylate kinase (dGTP)
   AMP + dGTP ⇌ ADP + dGDP  (cytosol)
   Genes: 1053204.3.5889_17.peg

53. Deoxyguanylate Kinase (dGMP:ATP), EC 2.7.4.12, 2.7.4.13, 2.7.4.8
   ATP + dGMP ⇌ ADP + dGDP  (cytosol)
   Genes: (WP_002014492.1 or IG9_RS07355) or (WP_002014492.1 or IG9_RS07355)

54. Nucleoside-Diphosphate Kinase (ATP:dGDP), EC 2.7.4.6
   ATP + dGDP ⇌ ADP + dGTP  (cytosol)
   Genes: IG9_RS17160 or WP_000415879.1

55. Ribonucleoside-Diphosphate Reductase (UDP), EC 1.17.4.1
   Reduced thioredoxin + UDP → dUDP + Water + Oxidized thioredoxin  (cytosol)
   Genes: unknown gene and (IG9_RS18005 or IG9_RS27685) and IG9_RS17990

56. ribonucleoside-triphosphate reductase (ATP), EC 1.17.4.2
   ATP + Reduced thioredoxin → dATP + Water + Oxidized thioredoxin  (cytosol)
   Genes: IG9_RS05570

57. ribonucleoside-triphosphate reductase (GTP), EC 1.17.4.2
   GTP + Reduced thioredoxin → dGTP + Water + Oxidized thioredoxin  (cytosol)
   Genes: IG9_RS05570

58. Sulfate Adenylyltransferase, EC 2.7.7.4
   ATP + proton + sulfate → 5-adenylyl sulfate(2-) + Diphosphate  (cytosol)
   Genes: 1053204.3.4272_11.peg or 1053204.3.4274_4.peg

59. Adenylyl-Sulfate Kinase, EC 2.7.1.25
   5-adenylyl sulfate(2-) + ATP → ADP + proton + Phosphoadenosine phosphosulfate  (cytosol)
   Genes: 1053204.3.3604.peg

60. Thymidine Kinase (ATP:Thymidine), EC 2.7.1.145, 2.7.1.21
   ATP + Thymidine → ADP + dTMP + proton  (cytosol)
   Genes: (IG9_RS24985 or WP_002016305.1) or WP_016092992.1

61. UMP Kinase, EC 2.7.4.14, 2.7.4.22, 2.7.4.4
   ATP + UMP ⇌ ADP + UDP  (cytosol)
   Genes: (IG9_RS28630 or WP_002063428.1) or (IG9_RS07355 or WP_002014492.1)

62. Adenylosuccinate Synthase, EC 6.3.4.4
   L-aspartate + GTP + IMP → N6-(1,2-Dicarboxyethyl)-AMP + GDP + 2 proton + hydrogenphosphate  (cytosol)
   Genes: 1053204.3.5266.peg

63. ITPcytidine 5-phosphotransferase, EC 2.7.4.14
   Cytidine + ITP(3-) → CMP + proton + IDP(3-)  (cytosol)
   Genes: WP_002011798.1 or IG9_RS17250

64. Nucleoside-Diphosphate Kinase (ATP:IDP), EC 2.7.4.6
   ATP + IDP(3-) ⇌ ADP + ITP(3-)  (cytosol)
   Genes: IG9_RS17160 or WP_000415879.1

65. Deoxyadenosine Kinase, EC 2.7.1.145, 2.7.1.74, 2.7.1.76
   ATP + 2-deoxyadenosine → ADP + dAMP(2-) + proton  (cytosol)
   Genes: (IG9_RS25915 or IG9_RS25910) and (WP_002009621.1 or IG9_RS25910 or IG9_RS25915)

66. 5-Nucleotidase (dAMP), EC 3.1.3.5, 3.1.3.89
   dAMP(2-) + Water → 2-deoxyadenosine + hydrogenphosphate  (cytosol)
   Genes: IG9_RS19670 or IG9_RS08510

67. Guanylate Kinase (GMP:ATP), EC 2.7.4.8
   ATP + GMP ⇌ ADP + GDP  (cytosol)
   Genes: (WP_002014492.1 or IG9_RS07355) or (IG9_RS07355 or WP_002014492.1)

68. GMP Reductase, EC 1.7.1.7
   GMP + 2 proton + Nicotinamide adenine dinucleotide phosphate - reduced → IMP + Nicotinamide adenine dinucleotide phosphate + Ammonium  (cytosol)
   Genes: 1053204.3.5255.peg

69. IMP Dehydrogenase, EC 1.1.1.205
   Water + IMP + Nicotinamide adenine dinucleotide → proton + Nicotinamide adenine dinucleotide - reduced + Xanthosine 5-phosphate  (cytosol)
   Genes: 1053204.3.5938_19.peg

70. GMP Synthase, EC 6.3.5.2
   ATP + L-glutamine + Water + Xanthosine 5-phosphate → AMP + L-glutamate + GMP + 2 proton + Diphosphate  (cytosol)
   Genes: 1053204.3.5295_17.peg

71. 5-Nucleotidase (GMP), EC 3.1.3.5
   GMP + Water → Guanosine + hydrogenphosphate  (cytosol)
   Genes: IG9_RS08510 or IG9_RS19670

72. Guanosine ribohydrolase, EC 3.2.2.1
   Guanosine + Water → Guanine + D-ribose  (cytosol)
   Genes: WP_002013369.1 or IG9_RS24000 or IG9_RS01770 or IG9_RS13360 or WP_002139170.1 or IG9_RS27895 or IG9_RS05395 or IG9_RS00645

73. Guanosine Aminohydrolase, EC 3.5.4.15
   Guanosine + Water + proton ⇌ Ammonium + xanthosine  (cytosol)
   Genes: WP_016092996.1 or IG9_RS17660

74. Xanthosine hydrolase, EC 3.2.2.8
   Water + xanthosine → D-ribose + Xanthine  (cytosol)
   Genes: WP_002013369.1 or IG9_RS24000 or IG9_RS01770 or IG9_RS13360 or IG9_RS27895 or WP_002139170.1 or IG9_RS05395 or IG9_RS00645

75. 5-Nucleotidase (XMP), EC 3.1.3.5
   Water + Xanthosine 5-phosphate → hydrogenphosphate + xanthosine  (cytosol)
   Genes: IG9_RS08510 or IG9_RS19670

76. 5-Nucleotidase (dGMP), EC 3.1.3.5, 3.1.3.89
   dGMP + Water → Deoxyguanosine + hydrogenphosphate  (cytosol)
   Genes: IG9_RS19670 or IG9_RS08510

77. ATP:Deoxyguanosine 5-Phosphotransferase, EC 2.7.1.113
   ATP + Deoxyguanosine → ADP + dGMP + proton  (cytosol)
   Genes: ((IG9_RS25910 or IG9_RS25915) and (WP_002009621.1 or IG9_RS25915 or IG9_RS25910)) or (WP_002009621.1 or IG9_RS25915 or IG9_RS25910)